One subsystem of BL (cumbof/muODE), a genome-scale metabolic model of an organism or community that the file does not name: 7 reactions and 6 genes.

1. Ethanol:NADP+ oxidoreductase, EC 1.1.1.2
   NADP + Ethanol <-> H+ + NADPH + Acetaldehyde  (cytosol)
   Genes: CP001095_1_2300 or CP001095_1_404 or CP001095_1_537

2. Glycerol:NADP+ oxidoreductase, EC 1.1.1.21
   NADP + Glycerol <-> H+ + NADPH + D-Glyceraldehyde  (cytosol)
   Genes: CP001095_1_2300 or CP001095_1_404 or CP001095_1_537 or CP001095_1_566 or CP001095_1_822

3. 2-dehydro-3-deoxy-D-pentonate glycolaldehyde-lyase (pyruvate-forming), EC 4.1.2.28
   2-Dehydro-3-deoxy-D-xylonate <-> Pyruvate + Glycolaldehyde  (cytosol)
   Genes: CP001095_1_2403

4. 2-dehydro-3-deoxy-L-pentonate glycolaldehyde-lyase (pyruvate-forming), EC 4.1.2.28
   2-Dehydro-3-deoxy-L-pentonate <-> Pyruvate + Glycolaldehyde  (cytosol)
   Genes: CP001095_1_2403

5. (R)-Mevalonate:NADP+ oxidoreductase, EC 1.1.1.2
   NADPH + Mevaldate -> NADP + Mevalonic acid  (cytosol)
   Genes: CP001095_1_2300 or CP001095_1_404 or CP001095_1_537

6. indole-3-ethanol:NADP+ oxidoreductase, EC 1.1.1.2
   NADP + Tryptophol <-> H+ + NADPH + Indoleacetaldehyde  (cytosol)
   Genes: CP001095_1_2300 or CP001095_1_404 or CP001095_1_537

7. 6-Hydroxyhexanoate:NADP+ oxidoreductase, EC 1.1.1.2
   NADP + 6-Hydroxyhexanoate <-> H+ + NADPH + 6-Oxohexanoate  (cytosol)
   Genes: CP001095_1_2300 or CP001095_1_404 or CP001095_1_537

Genes: CP001095_1_2300, CP001095_1_404, CP001095_1_537, CP001095_1_566, CP001095_1_822, CP001095_1_2403

Subsystem: ethylene glycol biosynthesis (engineered)